Thiamine metabolism in Clostridium botulinum H04402 065
Subsystem of AGORA2 Clostridium botulinum H04402 065, a genome-scale metabolic model of Clostridium botulinum H04402 065, version 2.01. It holds 12 reactions and 22 genes.

reaction | equation | compartment | EC | gene rule | PMID
4-amino-5-hydroxymethyl-2-methylpyrimidine synthetase | 5-amino-1-(5-phospho-D-ribosyl)imidazole + H2O -> 4-Amino-5-hydroxymethyl-2-methylpyrimidine + glycolaldehyde + 0.5 O2 + phosphate | cytosol | - | H04402_RS14580 | -
hydroxymethylpyrimidine kinase (ATP) | 4-Amino-5-hydroxymethyl-2-methylpyrimidine + ATP -> 4-Amino-2-methyl-5-phosphomethylpyrimidine + ADP + H+ | cytosol | 2.7.1.49 | H04402_RS02455 or H04402_RS04140 | -
phosphomethylpyrimidine kinase | 4-Amino-2-methyl-5-phosphomethylpyrimidine + ATP -> 2-Methyl-4-amino-5-hydroxymethylpyrimidine diphosphate + ADP | cytosol | 2.7.4.7 | 941968.4.461_18.peg or 941968.4.813_18.peg | -
thiamine-phosphate diphosphorylase | 2-Methyl-4-amino-5-hydroxymethylpyrimidine diphosphate + 4-Methyl-5-(2-phosphoethyl)-thiazole + H+ -> Diphosphate + Thiamin monophosphate | cytosol | 2.5.1.3 | H04402_RS02445 | -
Thiamine-phosphate diphosphorylase | 2-Methyl-4-amino-5-hydroxymethylpyrimidine diphosphate + 4-Methyl-5-[2-(phosphonooxy)ethyl]-1,3-thiazole-2-carboxylate + 2 H+ <-> CO2 + Diphosphate + Thiamin monophosphate | cytosol | - | 941968.4.459_5.peg | -
4-amino-2-methyl-5-phosphomethylpyrimidine synthetase | 5-amino-1-(5-phospho-D-ribosyl)imidazole + H2O + NAD+ -> 4-Amino-2-methyl-5-phosphomethylpyrimidine + 2 Formate + 3 H+ + NADH | cytosol | - | - | -
4-amino-2-methyl-5-phosphomethylpyrimidine synthetase | 5-amino-1-(5-phospho-D-ribosyl)imidazole + S-Adenosyl-L-methionine -> 4-Amino-2-methyl-5-phosphomethylpyrimidine + carbon monoxide + 5-Deoxyadenosine + Formate + 2 H+ + L-methionine | cytosol | - | 941968.4.2986_16.peg | -
Thiamine-Triphosphatase | H2O + thiamine(1+) triphosphate(4-) -> H+ + phosphate + Thiamine diphosphate | cytosol | 3.6.1.28 | WP_014520634.1 | -
thiazole phosphate synthesis | ATP + L-cysteine + 1-deoxy-D-xylulose 5-phosphate + L-tyrosine -> 4-Hydroxy-benzyl alcohol + 4-Methyl-5-(2-phosphoethyl)-thiazole + L-alanine + AMP + CO2 + H2O + H+ + Diphosphate | cytosol | - | unknown genes and (H04402_RS01970 or H04402_RS18430 or WP_041926559.1 or H04402_RS12995 or WP_014522062.1 or H04402_RS06205) | -
Thiamin Pyrophosphokinase (Ec 2.7.6.2) | ATP + Thiamin -> AMP + H+ + Thiamine diphosphate | cytosol | 2.7.6.2 | H04402_RS12350 | -
thiaminase | H2O + Thiamin -> 4-Amino-5-hydroxymethyl-2-methylpyrimidine + 4-Methyl-5-(2-hydroxyethyl)-thiazole + H+ | cytosol | 3.5.99.2 | WP_014521551.1 or H04402_RS14175 | -
hydroxyethylthiazole kinase | 4-Methyl-5-(2-hydroxyethyl)-thiazole + ATP -> 4-Methyl-5-(2-phosphoethyl)-thiazole + ADP + H+ | cytosol | 2.7.1.50 | H04402_RS02450 or WP_014519720.1 or WP_041926687.1 or H04402_RS11065 | -

Genes: H04402_RS14580, 941968.4.2986_16.peg, H04402_RS02450, WP_014519720.1, WP_041926687.1, H04402_RS11065, H04402_RS02455, H04402_RS04140, 941968.4.461_18.peg, 941968.4.813_18.peg, WP_014520634.1, H04402_RS01970, H04402_RS18430, WP_041926559.1, H04402_RS12995, WP_014522062.1, H04402_RS06205, H04402_RS12350, WP_014521551.1, H04402_RS14175, H04402_RS02445, 941968.4.459_5.peg